One subsystem of KBase model GCF_000006905.1, a genome-scale metabolic model of Caulobacter vibrioides CB15: 14 reactions and 14 genes.
The model file names no subsystems; reactions are grouped by the subsystem or pathway that their identifiers have in BiGG, VMH, KEGG or MetaCyc, so a group may be only a fragment of its pathway.

- NAD + Glycerate <-> NADH + H+ + Tartronate semialdehyde in the cytosol. (R)-Glycerate:NAD+ oxidoreductase (EC 1.1.1.60), encoded by CC_1574.
- NADP + Glycerate <-> NADPH + H+ + Tartronate semialdehyde in the cytosol. (R)-Glycerate:NADP+ oxidoreductase (EC 1.1.1.60), encoded by CC_1574.
- Isocitrate <-> Succinate + Glyoxalate in the cytosol. isocitrate glyoxylate-lyase (succinate-forming) (EC 4.1.3.1), encoded by CC_1764.
- NADP + Glycolate <-> NADPH + Glyoxalate + H+ in the cytosol. Glycolate:NADP+ oxidoreductase (EC 1.1.1.26, 1.1.1.79), encoded by CC_3722.
- NAD + Glycolate <-> NADH + Glyoxalate + H+ in the cytosol. Glycolate:NAD+ oxidoreductase (EC 1.1.1.26, 1.1.1.29, 1.1.99.14), encoded by CC_3722.
- H2O + NAD + Glyoxalate <-> NADH + 2 H+ + Oxalate in the cytosol. aldehyde dehydrogenase (glyoxylate, NAD), encoded by CC_1849 and CC_0419 and CC_3580.
- 4-Hydroxy-2-oxoglutarate <-> Pyruvate + Glyoxalate in the cytosol. 4-hydroxy-2-oxoglutarate glyoxylate-lyase (pyruvate-forming) (EC 4.1.3.16, 4.1.3.42), encoded by CC_1495.
- Malyl-CoA <-> Acetyl-CoA + Glyoxalate in the cytosol. (3S)-3-carboxy-3-hydroxypropanoyl-CoA glyoxylate-lyase (acetyl-CoA-forming) (EC 4.1.3.24), encoded by CC_2999.
- NADP + (R)-3-Hydroxybutanoyl-CoA <-> NADPH + H+ + Acetoacetyl-CoA in the cytosol. (R)-3-Hydroxybutanoyl-CoA:NADP+ oxidoreductase (EC 1.1.1.36), encoded by CC_0511.
- 2 H2O2 -> 2 H2O + O2 in the cytosol. hydrogen-peroxide:hydrogen-peroxide oxidoreductase (EC 1.11.1.21, 1.11.1.6), encoded by CC_3043.
- H2O + 10-Formyltetrahydrofolate -> Formate + H+ + Tetrahydrofolate in the cytosol. 10-Formyltetrahydrofolate amidohydrolase (EC 3.5.1.10), encoded by CC_3630.
- NAD + Formate -> NADH + CO2 in the cytosol. Formate:NAD+ oxidoreductase (EC 1.17.1.9, 1.2.1.2), encoded by CC_1243 or CC_1242.
- H2O + 2-Phosphoglycolate -> Phosphate + Glycolate in the cytosol. 2-Phosphoglycolate phosphohydrolase (EC 3.1.3.18), encoded by CC_2305.
- H2O + NAD + Glycolaldehyde -> NADH + 2 H+ + Glycolate in the cytosol. glycolaldehyde:NAD+ oxidoreductase (EC 1.2.1.21), no gene assigned.

Genes: CC_1574, CC_1764, CC_3722, CC_0511, CC_1849, CC_0419, CC_3580, CC_3043, CC_1495, CC_3630, CC_1243, CC_1242, CC_2305, CC_2999

Subsystem: Glyoxylate and dicarboxylate metabolism